AGORA2 Staphylococcus aureus subsp aureus CIGC341D, a genome-scale metabolic model of Staphylococcus aureus subsp aureus CIGC341D: subsystems with one or two reactions

Polycyclic aromatic hydrocarbon degradation
- 1-Hydroxy-2-naphthoate + 2 H+ + NADH + O2 -> 1,2-Naphthalenediol + CO2 + H2O + NAD+ in the cytosol. Salicylate hydroxylase (EC 1.14.13.1), encoded by DH45_RS05100.
- H+ + NADH + O2 + Salicylic acid, o-Hydroxybenzoic acid -> Catechol + CO2 + H2O + NAD+ in the cytosol. salicylate,NADH:oxygen oxidoreductase (1-hydroxylating, decarboxylating) (EC 1.14.13.1), encoded by DH45_RS05100.

Benzoate degradation
- 2-Hydroxymuconate <-> 4-Oxalocrotonate in the cytosol. 4-oxalocrotonate tautomerase (EC 5.3.2.6), encoded by DH45_RS15070.

Vitamin B6 metabolism
- H2O + O-Phospho-4-hydroxy-L-threonine -> 4-Hydroxy-L-threonine + phosphate in the cytosol. 4-Hydroxy-L-threonine synthase (EC 4.2.3.1), encoded by DH45_RS14870.
- Glyceraldehyde 3-phosphate + L-glutamine + D-ribulose 5-phosphate(2-) -> L-glutamate + 3 H2O + H+ + phosphate + Pyridoxal 5-phosphate in the cytosol. Pyridoxine biosynthesis glutamine amidotransferase (EC 2.4.2.-), encoded by DH45_RS09880 or DH45_RS09875.

Aminobenzoate degradation
- 4-nitrophenyl phosphate(2-) + H2O -> H+ + phosphate + 4-Hydroxynitrobenzene, p-Nitrophenol in the cytosol. 4-Nitrophenyl phosphate phosphohydrolase (EC 3.1.3.1, 3.1.3.2, 3.1.3.41), encoded by DH45_RS06780.
- Benzamide + H2O -> benzoate + Ammonium in the cytosol. Acylamide aminohydrolase (EC 3.5.1.4), encoded by DH45_RS13230.

Methane metabolism
- formaldehyde + D-ribulose 5-phosphate(2-) <-> D-arabino-6-Phospho-hex-3-ulose in the cytosol. D-arabino-3-Hexulose 6-phosphate formaldehyde-lyase (EC 4.1.2.43), encoded by DH45_RS10130.
- D-arabino-6-Phospho-hex-3-ulose <-> D-Fructose 6-phosphate in the cytosol. 6-phospho-3-hexuloisomerase (EC 5.3.1.27), encoded by DH45_RS10135.

Oxidative phosphorylation
- 4 H+ [cytosol] + 0.5 O2 [cytosol] + Ubiquinol-8 [cytosol] -> H2O [cytosol] + 4 H+ [extracellular space] + Ubiquinone-8 [cytosol]. Cytochrome Cbb3 oxidase (Ubiquinol) (EC 1.10.3.10), encoded by 931456.3.1596_10.peg or 931456.3.1597_9.peg or 931456.3.1598_11.peg or 931456.3.1599_12.peg.
- H2O + Diphosphate -> H+ + 2 phosphate in the cytosol. Inorganic Diphosphatase (EC 3.6.1.1), encoded by DH45_RS18410.

tRNA Charging
- L-Glutamyl-tRNA(Glu) + H+ + NADPH -> L-Glutamate 1-semialdehyde + NADP+ + tRNA (Glu) in the cytosol. glutamyl-tRNA reductase (EC 1.2.1.70), encoded by DH45_RS16925.
- ATP + L-glutamate + tRNA (Glu) -> AMP + L-Glutamyl-tRNA(Glu) + Diphosphate in the cytosol. Glutamyl-tRNA synthetase (EC 6.1.1.17), encoded by DH45_RS09925.

Miscellaneous
- CO2 + H2O <-> H+ + Bicarbonate in the cytosol. Carboxylic Acid Dissociation (EC 4.2.1.1), no gene assigned.

Selenoamino acid metabolism
- H2O + selenomethionine <-> 2-Oxobutanoate + Methaneselenol + Ammonium in the cytosol. Cystathionine Gamma-Lyase (EC 4.4.1.1), encoded by 931456.3.1051.peg.

Biosynthesis of siderophore group nonribosomal peptides
- H2O + Isochorismate -> 2,3-Dihydro-2,3-dihydroxybenzoate + Pyruvate in the cytosol. isochorismatase (EC 3.3.2.1), encoded by DH45_RS06880.

Nitrogen metabolism
- NADH + 2 Nitric oxide + 2 O2 -> H+ + NAD+ + 2 Nitrate in the cytosol. nitric oxide dioxygenase (EC 1.14.12.17), encoded by 931456.3.834_88.peg.
- NADPH + 2 Nitric oxide + 2 O2 -> H+ + NADP+ + 2 Nitrate in the cytosol. nitric oxide dioxygenase (EC 1.14.12.17), encoded by 931456.3.834_88.peg.

Lipoate metabolism
- ATP + Lipoate <-> lipoyl-AMP(1-) + Diphosphate in the cytosol. RE1944 (EC 2.3.1.65), encoded by DH45_RS12130 or DH45_RS08855.

Sulfur metabolism
- 5 H+ + 3 NADPH + Sulfite -> 3 H2O + Hydrogen sulfide + 3 NADP+ in the cytosol. sulfite reductase (NADPH2) (EC 1.8.1.2), encoded by 931456.3.487_15.peg.
- H+ + NADPH + Oxidized thioredoxin <-> NADP+ + Reduced thioredoxin in the cytosol. Thioredoxin reductase (EC 1.8.1.9), encoded by DH45_RS05455 or DH45_RS15660 or DH45_RS11270.

Others
- H2O + Peptide-L-methionine + Oxidized thioredoxin <-> Peptide-L-methionine (R)-S-oxide + Reduced thioredoxin in the cytosol. Peptide-methionine thioredoxin-disulfide S-oxidoreductase, encoded by DH45_RS15375.